Sulfur relay system - Neisseria mucosa ATCC 19696
KEGG pathway nmj04122
Organism: Neisseria mucosa ATCC 19696 (Prokaryotes > Bacteria > Betaproteobacteria > Neisseria)
Projected from a reference pathway through KEGG orthologs, so not all of it need apply to this organism.
Class: Genetic Information Processing > Folding, sorting and degradation

Interactions and regulation (reference wiring, genes placed by orthology):
  iscS activates NM96_07055 [tusA].
  moaD binds NM96_09850 [moeB].
  moaD activates NM96_08860 [MOCS2B].
  iscS activates NM96_09850 [moeB].

Genes:
  iscS (NM96_05640): IscS subfamily cysteine desulfurase [K04487; EC 2.8.1.7]
  NM96_07055: hypothetical protein [K04085; EC 2.8.1.-]
  NM96_01845: tRNA 2-thiouridine(34) synthase MnmA [K00566; EC 2.8.1.13]
  NM96_08860: molybdopterin-converting factor chain 2 [K03635; EC 2.8.1.12]
  NM96_08840: GTP 3',8-cyclase MoaA [K03639; EC 4.1.99.22]
  moaD (NM96_08855): molybdopterin converting factor subunit 1 [K03636]
  NM96_09850: HesA/MoeB/ThiF family protein [K21029; EC 2.7.7.80]
  moaC (NM96_08850): cyclic pyranopterin monophosphate synthase MoaC [K03637; EC 4.6.1.17]
  NM96_13260: cyclic pyranopterin monophosphate synthase MoaC [K03637; EC 4.6.1.17]
  NM96_08890: molybdopterin adenylyltransferase [K03831; EC 2.7.7.75]
  thiS (NM96_10185): thiamine biosynthesis protein ThiS [K03154]
